Path2Models BMID000000141175: Naphthalene degradation
Organism: Listeria seeligeri serovar 1/2b (strain ATCC 35967 / DSM 20751 / CIP 100100 / SLCC 3954)
2 reactions and 1 gene.
The model assigns no subsystems; reactions are grouped by the KEGG pathway of their KEGG reaction, so a group may be only a fragment of its pathway. Arrows are two-way because the pipeline did not curate directions.

- H(+) + NADH(2-) + 1-naphthaldehyde ⇌ (1-naphthyl)methanol + NAD(+) in the intracellular. 1-hydroxymethylnaphthalene:NAD+ oxidoreductase (EC 1.1.1.1), encoded by lap. KEGG R06917.
- H(+) + NADH(2-) + 2-naphthaldehyde ⇌ (2-naphthyl)methanol + NAD(+) in the intracellular. (2-naphthyl)methanol:NAD+ oxidoreductase (EC 1.1.1.1, 1.1.1.90), encoded by lap. KEGG R06927.